A KEGG organism pathway
Organism: Paenibacillus donghaensis (Prokaryotes > Bacteria > Bacilli > Paenibacillus) (part 1 of 8)
Projected from a reference pathway through KEGG orthologs, so not all of it need apply to this organism.

Reaction sequence 1:
Step 1: Acetyl-[acyl-carrier protein] + Malonyl-[acyl-carrier protein] <=> Acetoacetyl-[acp]. Acetyl-[acyl-carrier protein] + Malonyl-[acyl-carrier protein] <=> Acetoacetyl-[acp] + CO2 + Acyl-carrier protein (R04355, EC 2.3.1.179). Catalysed by 3-oxoacyl-[acyl-carrier-protein] synthase II: B9T62_04880, B9T62_04895, fabF (B9T62_05220), fabF (B9T62_11225), B9T62_34425, B9T62_36475.
Step 2: Acetoacetyl-[acp] <=> (3R)-3-Hydroxybutanoyl-[acyl-carrier protein]. (3R)-3-Hydroxybutanoyl-[acyl-carrier protein] + NADP+ <=> Acetoacetyl-[acp] + NADPH + H+ (R04533, EC 1.1.1.100). Catalysed by 3-oxoacyl-[acyl-carrier protein] reductase: fabG (B9T62_04900), B9T62_06385, B9T62_11215, B9T62_12595, B9T62_16255, B9T62_21905, B9T62_23120, B9T62_36415.
Step 3: (3R)-3-Hydroxybutanoyl-[acyl-carrier protein] <=> But-2-enoyl-[acyl-carrier protein]. (3R)-3-Hydroxybutanoyl-[acyl-carrier protein] <=> But-2-enoyl-[acyl-carrier protein] + H2O (R04428, EC 4.2.1.59). Catalysed by 3-hydroxyacyl-[acyl-carrier-protein] dehydratase: B9T62_04890, fabZ (B9T62_21155), fabZ (B9T62_29460), B9T62_36470.
Step 4: But-2-enoyl-[acyl-carrier protein] <=> Butyryl-[acp]. Butyryl-[acp] + NAD+ <=> But-2-enoyl-[acyl-carrier protein] + NADH + H+ (R04429, EC 1.3.1.9). Catalysed by enoyl-[acyl-carrier protein] reductase / trans-2-enoyl-CoA reductase (NAD+): B9T62_24795.
Step 5: Butyryl-[acp] + Malonyl-[acyl-carrier protein] <=> 3-Oxohexanoyl-[acp]. Butyryl-[acp] + Malonyl-[acyl-carrier protein] <=> 3-Oxohexanoyl-[acp] + CO2 + Acyl-carrier protein (R04952, EC 2.3.1.179). Catalysed by 3-oxoacyl-[acyl-carrier-protein] synthase II: B9T62_04880, B9T62_04895, fabF, B9T62_34425, B9T62_36475.
Step 6: 3-Oxohexanoyl-[acp] <=> (3R)-3-Hydroxyhexanoyl-[acyl-carrier protein]. (3R)-3-Hydroxyhexanoyl-[acyl-carrier protein] + NADP+ <=> 3-Oxohexanoyl-[acp] + NADPH + H+ (R04953, EC 1.1.1.100). Catalysed by 3-oxoacyl-[acyl-carrier protein] reductase: fabG, B9T62_06385, B9T62_11215, B9T62_12595, B9T62_16255, B9T62_21905, B9T62_23120, B9T62_36415.
Step 7: (3R)-3-Hydroxyhexanoyl-[acyl-carrier protein] <=> trans-Hex-2-enoyl-[acp]. (3R)-3-Hydroxyhexanoyl-[acyl-carrier protein] <=> trans-Hex-2-enoyl-[acp] + H2O (R04954, EC 4.2.1.59). Catalysed by 3-hydroxyacyl-[acyl-carrier-protein] dehydratase: B9T62_04890, fabZ, B9T62_36470.
Step 8: trans-Hex-2-enoyl-[acp] <=> Hexanoyl-[acp]. Hexanoyl-[acp] + NAD+ <=> trans-Hex-2-enoyl-[acp] + NADH + H+ (R04955, EC 1.3.1.9). Catalysed by enoyl-[acyl-carrier protein] reductase / trans-2-enoyl-CoA reductase (NAD+): B9T62_24795.
Step 9: Hexanoyl-[acp] + Malonyl-[acyl-carrier protein] <=> 3-Oxooctanoyl-[acp]. Hexanoyl-[acp] + Malonyl-[acyl-carrier protein] <=> 3-Oxooctanoyl-[acp] + CO2 + Acyl-carrier protein (R04957, EC 2.3.1.179). Catalysed by 3-oxoacyl-[acyl-carrier-protein] synthase II: B9T62_04880, B9T62_04895, fabF, B9T62_34425, B9T62_36475.
Step 10: 3-Oxooctanoyl-[acp] <=> (3R)-3-Hydroxyoctanoyl-[acyl-carrier protein]. (3R)-3-Hydroxyoctanoyl-[acyl-carrier protein] + NADP+ <=> 3-Oxooctanoyl-[acp] + NADPH + H+ (R04536, EC 1.1.1.100). Catalysed by 3-oxoacyl-[acyl-carrier protein] reductase: fabG, B9T62_06385, B9T62_11215, B9T62_12595, B9T62_16255, B9T62_21905, B9T62_23120, B9T62_36415.
Step 11: (3R)-3-Hydroxyoctanoyl-[acyl-carrier protein] <=> trans-Oct-2-enoyl-[acp]. (3R)-3-Hydroxyoctanoyl-[acyl-carrier protein] <=> trans-Oct-2-enoyl-[acp] + H2O (R04537, EC 4.2.1.59). Catalysed by 3-hydroxyacyl-[acyl-carrier-protein] dehydratase: B9T62_04890, fabZ, B9T62_36470.
Step 12: trans-Oct-2-enoyl-[acp] <=> Octanoyl-[acp]. Octanoyl-[acp] + NAD+ <=> trans-Oct-2-enoyl-[acp] + NADH + H+ (R04958, EC 1.3.1.9). Catalysed by enoyl-[acyl-carrier protein] reductase / trans-2-enoyl-CoA reductase (NAD+): B9T62_24795.
Step 13: Octanoyl-[acp] + Malonyl-[acyl-carrier protein] <=> 3-Oxodecanoyl-[acp]. Octanoyl-[acp] + Malonyl-[acyl-carrier protein] <=> 3-Oxodecanoyl-[acp] + CO2 + Acyl-carrier protein (R04960, EC 2.3.1.179). Catalysed by 3-oxoacyl-[acyl-carrier-protein] synthase II: B9T62_04880, B9T62_04895, fabF, B9T62_34425, B9T62_36475.
Step 14: 3-Oxodecanoyl-[acp] <=> (3R)-3-Hydroxydecanoyl-[acyl-carrier protein]. (3R)-3-Hydroxydecanoyl-[acyl-carrier protein] + NADP+ <=> 3-Oxodecanoyl-[acp] + NADPH (R04534, EC 1.1.1.100). Catalysed by 3-oxoacyl-[acyl-carrier protein] reductase: fabG, B9T62_06385, B9T62_11215, B9T62_12595, B9T62_16255, B9T62_21905, B9T62_23120, B9T62_36415.
Step 15: (3R)-3-Hydroxydecanoyl-[acyl-carrier protein] <=> trans-Dec-2-enoyl-[acp]. (3R)-3-Hydroxydecanoyl-[acyl-carrier protein] <=> trans-Dec-2-enoyl-[acp] + H2O (R04535, EC 4.2.1.59). Catalysed by 3-hydroxyacyl-[acyl-carrier-protein] dehydratase: B9T62_04890, fabZ, B9T62_36470.
Step 16: trans-Dec-2-enoyl-[acp] <=> Decanoyl-[acp]. Decanoyl-[acp] + NAD+ <=> trans-Dec-2-enoyl-[acp] + NADH + H+ (R04961, EC 1.3.1.9). Catalysed by enoyl-[acyl-carrier protein] reductase / trans-2-enoyl-CoA reductase (NAD+): B9T62_24795.
Step 17: Decanoyl-[acp] + Malonyl-[acyl-carrier protein] <=> 3-Oxododecanoyl-[acp]. Decanoyl-[acp] + Malonyl-[acyl-carrier protein] <=> 3-Oxododecanoyl-[acp] + CO2 + Acyl-carrier protein (R04963, EC 2.3.1.179). Catalysed by 3-oxoacyl-[acyl-carrier-protein] synthase II: B9T62_04880, B9T62_04895, fabF, B9T62_34425, B9T62_36475.
Step 18: 3-Oxododecanoyl-[acp] <=> (3R)-3-Hydroxydodecanoyl-[acyl-carrier protein]. (3R)-3-Hydroxydodecanoyl-[acyl-carrier protein] + NADP+ <=> 3-Oxododecanoyl-[acp] + NADPH + H+ (R04964, EC 1.1.1.100). Catalysed by 3-oxoacyl-[acyl-carrier protein] reductase: fabG, B9T62_06385, B9T62_11215, B9T62_12595, B9T62_16255, B9T62_21905, B9T62_23120, B9T62_36415.
Step 19: (3R)-3-Hydroxydodecanoyl-[acyl-carrier protein] <=> trans-Dodec-2-enoyl-[acp]. (3R)-3-Hydroxydodecanoyl-[acyl-carrier protein] <=> trans-Dodec-2-enoyl-[acp] + H2O (R04965, EC 4.2.1.59). Catalysed by 3-hydroxyacyl-[acyl-carrier-protein] dehydratase: B9T62_04890, fabZ, B9T62_36470.
Step 20: trans-Dodec-2-enoyl-[acp] <=> Dodecanoyl-[acyl-carrier protein]. Dodecanoyl-[acyl-carrier protein] + NAD+ <=> trans-Dodec-2-enoyl-[acp] + NADH + H+ (R04724, EC 1.3.1.9). Catalysed by enoyl-[acyl-carrier protein] reductase / trans-2-enoyl-CoA reductase (NAD+): B9T62_24795.
Step 21: Dodecanoyl-[acyl-carrier protein] + Malonyl-[acyl-carrier protein] <=> 3-Oxotetradecanoyl-[acp]. Dodecanoyl-[acyl-carrier protein] + Malonyl-[acyl-carrier protein] <=> 3-Oxotetradecanoyl-[acp] + CO2 + Acyl-carrier protein (R04726, EC 2.3.1.179). Catalysed by 3-oxoacyl-[acyl-carrier-protein] synthase II: B9T62_04880, B9T62_04895, fabF, B9T62_34425, B9T62_36475.
Step 22: 3-Oxotetradecanoyl-[acp] <=> (3R)-3-Hydroxytetradecanoyl-[acyl-carrier protein]. (3R)-3-Hydroxytetradecanoyl-[acyl-carrier protein] + NADP+ <=> 3-Oxotetradecanoyl-[acp] + NADPH + H+ (R04566, EC 1.1.1.100). Catalysed by 3-oxoacyl-[acyl-carrier protein] reductase: fabG, B9T62_06385, B9T62_11215, B9T62_12595, B9T62_16255, B9T62_21905, B9T62_23120, B9T62_36415.
Step 23: (3R)-3-Hydroxytetradecanoyl-[acyl-carrier protein] <=> trans-Tetradec-2-enoyl-[acp]. (3R)-3-Hydroxytetradecanoyl-[acyl-carrier protein] <=> trans-Tetradec-2-enoyl-[acp] + H2O (R04568, EC 4.2.1.59). Catalysed by 3-hydroxyacyl-[acyl-carrier-protein] dehydratase: B9T62_04890, fabZ, B9T62_36470.
Step 24: trans-Tetradec-2-enoyl-[acp] <=> Tetradecanoyl-[acp]. Tetradecanoyl-[acp] + NAD+ <=> trans-Tetradec-2-enoyl-[acp] + NADH + H+ (R04966, EC 1.3.1.9). Catalysed by enoyl-[acyl-carrier protein] reductase / trans-2-enoyl-CoA reductase (NAD+): B9T62_24795.
Step 25: Tetradecanoyl-[acp] + Malonyl-[acyl-carrier protein] <=> 3-Oxohexadecanoyl-[acp]. Tetradecanoyl-[acp] + Malonyl-[acyl-carrier protein] <=> 3-Oxohexadecanoyl-[acp] + CO2 + Acyl-carrier protein (R04968, EC 2.3.1.179). Catalysed by 3-oxoacyl-[acyl-carrier-protein] synthase II: B9T62_04880, B9T62_04895, fabF, B9T62_34425, B9T62_36475.
Step 26: 3-Oxohexadecanoyl-[acp] <=> (3R)-3-Hydroxypalmitoyl-[acyl-carrier protein]. (3R)-3-Hydroxypalmitoyl-[acyl-carrier protein] + NADP+ <=> 3-Oxohexadecanoyl-[acp] + NADPH + H+ (R04543, EC 1.1.1.100). Catalysed by 3-oxoacyl-[acyl-carrier protein] reductase: fabG, B9T62_06385, B9T62_11215, B9T62_12595, B9T62_16255, B9T62_21905, B9T62_23120, B9T62_36415.
Step 27: (3R)-3-Hydroxypalmitoyl-[acyl-carrier protein] <=> trans-Hexadec-2-enoyl-[acp]. (3R)-3-Hydroxypalmitoyl-[acyl-carrier protein] <=> trans-Hexadec-2-enoyl-[acp] + H2O (R04544, EC 4.2.1.59). Catalysed by 3-hydroxyacyl-[acyl-carrier-protein] dehydratase: B9T62_04890, fabZ, B9T62_36470.
Step 28: trans-Hexadec-2-enoyl-[acp] <=> Hexadecanoyl-[acp]. Hexadecanoyl-[acp] + NAD+ <=> trans-Hexadec-2-enoyl-[acp] + NADH + H+ (R04969, EC 1.3.1.9). Catalysed by enoyl-[acyl-carrier protein] reductase / trans-2-enoyl-CoA reductase (NAD+): B9T62_24795.

Reaction sequence 2:
Step 1: Acetyl-CoA + Oxaloacetate <=> Citrate. Citrate + CoA <=> Acetyl-CoA + H2O + Oxaloacetate (R00351, EC 2.3.3.1). Catalysed by citrate synthase: B9T62_05535.
Step 2: Citrate <=> Isocitrate. Citrate <=> cis-Aconitate + H2O (R01325, EC 4.2.1.3). Catalysed by aconitate hydratase: acnA (B9T62_35325). Then: Isocitrate <=> cis-Aconitate + H2O (R01900, EC 4.2.1.3). Catalysed by aconitate hydratase: acnA. Alternatively: Citrate <=> Isocitrate (R01324, EC 4.2.1.3). Catalysed by aconitate hydratase: acnA.
Step 3: Isocitrate <=> 2-Oxoglutarate. Isocitrate + NADP+ <=> Oxalosuccinate + NADPH + H+ (R01899, EC 1.1.1.42). Catalysed by isocitrate dehydrogenase: B9T62_05540. Then: Oxalosuccinate <=> 2-Oxoglutarate + CO2 (R00268, EC 1.1.1.42). Catalysed by isocitrate dehydrogenase: B9T62_05540. Alternatively: Isocitrate + NADP+ <=> 2-Oxoglutarate + CO2 + NADPH + H+ (R00267, EC 1.1.1.42). Catalysed by isocitrate dehydrogenase: B9T62_05540.
Step 4: 2-Oxoglutarate + Enzyme N6-(lipoyl)lysine => [Dihydrolipoyllysine-residue succinyltransferase] S-succinyldihydrolipoyllysine. 2-Oxoglutarate + Thiamin diphosphate <=> 3-Carboxy-1-hydroxypropyl-ThPP + CO2 (R00621, EC 1.2.4.2). Catalysed by 2-oxoglutarate dehydrogenase E1 component: B9T62_33925. Then: 3-Carboxy-1-hydroxypropyl-ThPP + Enzyme N6-(lipoyl)lysine <=> [Dihydrolipoyllysine-residue succinyltransferase] S-succinyldihydrolipoyllysine + Thiamin diphosphate (R03316, EC 1.2.4.2). Catalysed by 2-oxoglutarate dehydrogenase E1 component: B9T62_33925. Alternatively: 2-Oxoglutarate + Enzyme N6-(lipoyl)lysine <=> [Dihydrolipoyllysine-residue succinyltransferase] S-succinyldihydrolipoyllysine + CO2 (R01700, EC 1.2.4.2). Catalysed by 2-oxoglutarate dehydrogenase E1 component: B9T62_33925.
Step 5: [Dihydrolipoyllysine-residue succinyltransferase] S-succinyldihydrolipoyllysine => Succinyl-CoA + Enzyme N6-(dihydrolipoyl)lysine. Succinyl-CoA + Enzyme N6-(dihydrolipoyl)lysine <=> CoA + [Dihydrolipoyllysine-residue succinyltransferase] S-succinyldihydrolipoyllysine (R02570, EC 2.3.1.61). Catalysed by 2-oxoglutarate dehydrogenase E2 component (dihydrolipoamide succinyltransferase): B9T62_33920.
Step 6: Enzyme N6-(dihydrolipoyl)lysine <=> Enzyme N6-(lipoyl)lysine. Enzyme N6-(dihydrolipoyl)lysine + NAD+ <=> Enzyme N6-(lipoyl)lysine + NADH + H+ (R07618, EC 1.8.1.4). Catalysed by dihydrolipoyl dehydrogenase: lpdA (B9T62_14505), lpdA (B9T62_21090).
Step 7: Succinyl-CoA <=> Succinate. ATP + Succinate + CoA <=> ADP + Orthophosphate + Succinyl-CoA (R00405, EC 6.2.1.5). Catalysed by succinyl-CoA synthetase alpha subunit: B9T62_16655; succinyl-CoA synthetase beta subunit: B9T62_16660.
Step 8: Succinate <=> Fumarate. Quinone + Succinate <=> Hydroquinone + Fumarate (R02164, EC 1.3.5.1). Catalysed by succinate dehydrogenase flavoprotein subunit: B9T62_26075; succinate dehydrogenase iron-sulfur subunit: B9T62_26070; succinate dehydrogenase cytochrome b subunit: B9T62_26080.
Step 9: Fumarate <=> (S)-Malate. (S)-Malate <=> Fumarate + H2O (R01082, EC 4.2.1.2). Catalysed by fumarate hydratase, class I: B9T62_05625.
Step 10: (S)-Malate <=> Oxaloacetate. (S)-Malate + NAD+ <=> Oxaloacetate + NADH + H+ (R00342, EC 1.1.1.37). Catalysed by malate dehydrogenase: B9T62_05545. Alternatively: (S)-Malate + Quinone <=> Oxaloacetate + Hydroquinone (R00361, EC 1.1.5.4). Catalysed by malate dehydrogenase (quinone): mqo (B9T62_31020).

Reaction sequence 3:
Step 1: 5-Phospho-alpha-D-ribose 1-diphosphate + L-Glutamine <=> 5-Phosphoribosylamine. 5-Phosphoribosylamine + Diphosphate + L-Glutamate <=> L-Glutamine + 5-Phospho-alpha-D-ribose 1-diphosphate + H2O (R01072, EC 2.4.2.14). Catalysed by amidophosphoribosyltransferase: B9T62_35570.
Step 2: 5-Phosphoribosylamine <=> 5'-Phosphoribosylglycinamide. ATP + 5-Phosphoribosylamine + Glycine <=> ADP + Orthophosphate + 5'-Phosphoribosylglycinamide (R04144, EC 6.3.4.13). Catalysed by phosphoribosylamine---glycine ligase: B9T62_35595.
Step 3: 5'-Phosphoribosylglycinamide <=> 5'-Phosphoribosyl-N-formylglycinamide. 10-Formyltetrahydrofolate + 5'-Phosphoribosylglycinamide <=> Tetrahydrofolate + 5'-Phosphoribosyl-N-formylglycinamide (R04325, EC 2.1.2.2). Catalysed by phosphoribosylglycinamide formyltransferase 1: B9T62_35585. Alternatively: Formate + ATP + 5'-Phosphoribosylglycinamide <=> ADP + Orthophosphate + 5'-Phosphoribosyl-N-formylglycinamide (R06974, EC 6.3.1.21). Catalysed by phosphoribosylglycinamide formyltransferase 2: B9T62_19815.
Step 4: 5'-Phosphoribosyl-N-formylglycinamide <=> 2-(Formamido)-N1-(5'-phosphoribosyl)acetamidine. ATP + 5'-Phosphoribosyl-N-formylglycinamide + L-Glutamine + H2O <=> ADP + Orthophosphate + 2-(Formamido)-N1-(5'-phosphoribosyl)acetamidine + L-Glutamate (R04463, EC 6.3.5.3). Catalysed by phosphoribosylformylglycinamidine synthase subunit PurS: B9T62_35555; phosphoribosylformylglycinamidine synthase subunit PurQ / glutaminase: B9T62_35560; phosphoribosylformylglycinamidine synthase subunit PurL: B9T62_35565.
Step 5: 2-(Formamido)-N1-(5'-phosphoribosyl)acetamidine <=> Aminoimidazole ribotide. ATP + 2-(Formamido)-N1-(5'-phosphoribosyl)acetamidine <=> ADP + Orthophosphate + Aminoimidazole ribotide (R04208, EC 6.3.3.1). Catalysed by phosphoribosylformylglycinamidine cyclo-ligase: B9T62_35580.
Step 6: Aminoimidazole ribotide <=> 5-Carboxyamino-1-(5-phospho-D-ribosyl)imidazole. ATP + Aminoimidazole ribotide + HCO3- <=> ADP + Orthophosphate + 5-Carboxyamino-1-(5-phospho-D-ribosyl)imidazole (R07404, EC 6.3.4.18). Catalysed by 5-(carboxyamino)imidazole ribonucleotide synthase: B9T62_35540.
Step 7: 5-Carboxyamino-1-(5-phospho-D-ribosyl)imidazole <=> 1-(5-Phospho-D-ribosyl)-5-amino-4-imidazolecarboxylate (R07405, EC 5.4.99.18). Catalysed by 5-(carboxyamino)imidazole ribonucleotide mutase: purE (B9T62_35535).
Step 8: 1-(5-Phospho-D-ribosyl)-5-amino-4-imidazolecarboxylate <=> 1-(5'-Phosphoribosyl)-5-amino-4-(N-succinocarboxamide)-imidazole. ATP + 1-(5-Phospho-D-ribosyl)-5-amino-4-imidazolecarboxylate + L-Aspartate <=> ADP + Orthophosphate + 1-(5'-Phosphoribosyl)-5-amino-4-(N-succinocarboxamide)-imidazole (R04591, EC 6.3.2.6). Catalysed by phosphoribosylaminoimidazole-succinocarboxamide synthase: B9T62_35550.
Step 9: 1-(5'-Phosphoribosyl)-5-amino-4-(N-succinocarboxamide)-imidazole <=> 1-(5'-Phosphoribosyl)-5-amino-4-imidazolecarboxamide. 1-(5'-Phosphoribosyl)-5-amino-4-(N-succinocarboxamide)-imidazole <=> Fumarate + 1-(5'-Phosphoribosyl)-5-amino-4-imidazolecarboxamide (R04559, EC 4.3.2.2). Catalysed by adenylosuccinate lyase: B9T62_35545.
Step 10: 1-(5'-Phosphoribosyl)-5-amino-4-imidazolecarboxamide <=> 1-(5'-Phosphoribosyl)-5-formamido-4-imidazolecarboxamide. 10-Formyltetrahydrofolate + 1-(5'-Phosphoribosyl)-5-amino-4-imidazolecarboxamide <=> Tetrahydrofolate + 1-(5'-Phosphoribosyl)-5-formamido-4-imidazolecarboxamide (R04560, EC 2.1.2.3). Catalysed by phosphoribosylaminoimidazolecarboxamide formyltransferase / IMP cyclohydrolase: B9T62_35590.
Step 11: 1-(5'-Phosphoribosyl)-5-formamido-4-imidazolecarboxamide <=> IMP. IMP + H2O <=> 1-(5'-Phosphoribosyl)-5-formamido-4-imidazolecarboxamide (R01127, EC 3.5.4.10). Catalysed by phosphoribosylaminoimidazolecarboxamide formyltransferase / IMP cyclohydrolase: B9T62_35590.

Reaction sequence 4:
Step 1: beta-D-Glucose 6-phosphate <=> D-Glucono-1,5-lactone 6-phosphate. beta-D-Glucose 6-phosphate + NADP+ <=> D-Glucono-1,5-lactone 6-phosphate + NADPH + H+ (R02736, EC 1.1.1.363, 1.1.1.49). Catalysed by glucose-6-phosphate 1-dehydrogenase: B9T62_02345, B9T62_26825. Alternatively: beta-D-Glucose 6-phosphate + NAD+ <=> D-Glucono-1,5-lactone 6-phosphate + NADH + H+ (R10907, EC 1.1.1.363). Catalysed by glucose-6-phosphate 1-dehydrogenase: B9T62_02345, B9T62_26825.
Step 2: D-Glucono-1,5-lactone 6-phosphate <=> 6-Phospho-D-gluconate. D-Glucono-1,5-lactone 6-phosphate + H2O <=> 6-Phospho-D-gluconate (R02035, EC 3.1.1.31). Catalysed by 6-phosphogluconolactonase: B9T62_10005, B9T62_34225.
Step 3: 6-Phospho-D-gluconate <=> D-Ribulose 5-phosphate. 6-Phospho-D-gluconate + NADP+ <=> D-Ribulose 5-phosphate + CO2 + NADPH + H+ (R01528, EC 1.1.1.44). Catalysed by 6-phosphogluconate dehydrogenase: B9T62_02335, B9T62_09510, gnd (B9T62_32850). Alternatively: 6-Phospho-D-gluconate + NAD+ <=> D-Ribulose 5-phosphate + CO2 + NADH + H+ (R10221, EC 1.1.1.343). Catalysed by 6-phosphogluconate dehydrogenase: B9T62_02335, B9T62_09510, gnd.
Step 4: D-Ribulose 5-phosphate <=> D-Xylulose 5-phosphate (R01529, EC 5.1.3.1). Catalysed by ribulose-phosphate 3-epimerase: B9T62_09815.
Step 5: From the product of step 3: D-Ribulose 5-phosphate <=> D-Ribose 5-phosphate. D-Ribose 5-phosphate <=> D-Ribulose 5-phosphate (R01056, EC 5.3.1.6). Catalysed by ribose 5-phosphate isomerase A: B9T62_10065.
Step 6: D-Ribose 5-phosphate + D-Xylulose 5-phosphate <=> Sedoheptulose 7-phosphate + D-Glyceraldehyde 3-phosphate. Sedoheptulose 7-phosphate + D-Glyceraldehyde 3-phosphate <=> D-Ribose 5-phosphate + D-Xylulose 5-phosphate (R01641, EC 2.2.1.1). Catalysed by transketolase: tkt (B9T62_01310), B9T62_02380, B9T62_02385.
Step 7: Sedoheptulose 7-phosphate + D-Glyceraldehyde 3-phosphate <=> D-Erythrose 4-phosphate + D-Fructose 6-phosphate (R08575, EC 2.2.1.2). Catalysed by transaldolase: fsa (B9T62_02340), fsa (B9T62_10050).
Step 8: D-Erythrose 4-phosphate + D-Xylulose 5-phosphate <=> D-Fructose 6-phosphate + D-Glyceraldehyde 3-phosphate. D-Fructose 6-phosphate + D-Glyceraldehyde 3-phosphate <=> D-Erythrose 4-phosphate + D-Xylulose 5-phosphate (R01067, EC 2.2.1.1). Catalysed by transketolase: tkt, B9T62_02380, B9T62_02385.
Step 9: D-Fructose 6-phosphate <=> alpha-D-Glucose 6-phosphate. alpha-D-Glucose 6-phosphate <=> D-Fructose 6-phosphate (R13199, EC 5.3.1.9). Catalysed by glucose-6-phosphate isomerase: B9T62_01330.
Step 10: alpha-D-Glucose 6-phosphate <=> beta-D-Glucose 6-phosphate (R02739, EC 5.3.1.9). Catalysed by glucose-6-phosphate isomerase: B9T62_01330.

Reaction sequence 5:
Step 1: Pyruvate <=> (S)-2-Acetolactate. (S)-2-Acetolactate + CO2 <=> 2 Pyruvate (R00226, EC 2.2.1.6). Catalysed by acetolactate synthase I/II/III large subunit: ilvB (B9T62_01765); acetolactate synthase I/III small subunit: B9T62_01770.
Step 2: (S)-2-Acetolactate <=> 3-Hydroxy-3-methyl-2-oxobutanoic acid (R05071, EC 1.1.1.86). Catalysed by ketol-acid reductoisomerase: B9T62_01775.
Step 3: 3-Hydroxy-3-methyl-2-oxobutanoic acid => (R)-2,3-Dihydroxy-3-methylbutanoate. (R)-2,3-Dihydroxy-3-methylbutanoate + NADP+ <=> 3-Hydroxy-3-methyl-2-oxobutanoic acid + NADPH + H+ (R04440, EC 1.1.1.86). Catalysed by ketol-acid reductoisomerase: B9T62_01775.
- Alternative to steps 2-3: (S)-2-Acetolactate => (R)-2,3-Dihydroxy-3-methylbutanoate. (R)-2,3-Dihydroxy-3-methylbutanoate + NADP+ <=> (S)-2-Acetolactate + NADPH + H+ (R04439, EC 1.1.1.86). Catalysed by ketol-acid reductoisomerase: B9T62_01775.
Step 4: (R)-2,3-Dihydroxy-3-methylbutanoate <=> 3-Methyl-2-oxobutanoic acid. (R)-2,3-Dihydroxy-3-methylbutanoate <=> 3-Methyl-2-oxobutanoic acid + H2O (R04441, EC 4.2.1.9). Catalysed by dihydroxy-acid dehydratase: ilvD (B9T62_03595).
Step 5: 3-Methyl-2-oxobutanoic acid <=> L-Valine. L-Valine + 2-Oxoglutarate <=> 3-Methyl-2-oxobutanoic acid + L-Glutamate (R01214, EC 2.6.1.42). Catalysed by branched-chain amino acid aminotransferase: ilvE (B9T62_24995).
Step 6: New starting compound: 2-Oxobutanoate <=> (S)-2-Aceto-2-hydroxybutanoate. Pyruvate + 2-Oxobutanoate <=> (S)-2-Aceto-2-hydroxybutanoate + CO2 (R08648, EC 2.2.1.6). Catalysed by acetolactate synthase I/II/III large subunit: ilvB; acetolactate synthase I/III small subunit: B9T62_01770.
Step 7: (S)-2-Aceto-2-hydroxybutanoate <=> (R)-3-Hydroxy-3-methyl-2-oxopentanoate (R05069, EC 1.1.1.86). Catalysed by ketol-acid reductoisomerase: B9T62_01775.
Step 8: (R)-3-Hydroxy-3-methyl-2-oxopentanoate => (R)-2,3-Dihydroxy-3-methylpentanoate. (R)-2,3-Dihydroxy-3-methylpentanoate + NADP+ <=> (R)-3-Hydroxy-3-methyl-2-oxopentanoate + NADPH + H+ (R05068, EC 1.1.1.86). Catalysed by ketol-acid reductoisomerase: B9T62_01775.
Step 9: (R)-2,3-Dihydroxy-3-methylpentanoate <=> (S)-3-Methyl-2-oxopentanoic acid. (R)-2,3-Dihydroxy-3-methylpentanoate <=> (S)-3-Methyl-2-oxopentanoic acid + H2O (R05070, EC 4.2.1.9). Catalysed by dihydroxy-acid dehydratase: ilvD.
Step 10: (S)-3-Methyl-2-oxopentanoic acid <=> L-Isoleucine. L-Isoleucine + 2-Oxoglutarate <=> (S)-3-Methyl-2-oxopentanoic acid + L-Glutamate (R02199, EC 2.6.1.42). Catalysed by branched-chain amino acid aminotransferase: ilvE.

Reaction sequence 6:
Step 1: 5-Phospho-alpha-D-ribose 1-diphosphate <=> 1-(5-Phospho-D-ribosyl)-ATP. 1-(5-Phospho-D-ribosyl)-ATP + Diphosphate <=> ATP + 5-Phospho-alpha-D-ribose 1-diphosphate (R01071, EC 2.4.2.17). Catalysed by ATP phosphoribosyltransferase: B9T62_32860; ATP phosphoribosyltransferase regulatory subunit: B9T62_32855.
Step 2: 1-(5-Phospho-D-ribosyl)-ATP <=> Phosphoribosyl-AMP. 1-(5-Phospho-D-ribosyl)-ATP + H2O <=> Phosphoribosyl-AMP + Diphosphate (R04035, EC 3.6.1.31). Catalysed by phosphoribosyl-AMP cyclohydrolase / phosphoribosyl-ATP pyrophosphohydrolase: B9T62_32890.
Step 3: Phosphoribosyl-AMP <=> 5-(5-Phospho-D-ribosylaminoformimino)-1-(5-phosphoribosyl)-imidazole-4-carboxamide. Phosphoribosyl-AMP + H2O <=> 5-(5-Phospho-D-ribosylaminoformimino)-1-(5-phosphoribosyl)-imidazole-4-carboxamide (R04037, EC 3.5.4.19). Catalysed by phosphoribosyl-AMP cyclohydrolase / phosphoribosyl-ATP pyrophosphohydrolase: B9T62_32890.
Step 4: 5-(5-Phospho-D-ribosylaminoformimino)-1-(5-phosphoribosyl)-imidazole-4-carboxamide <=> N-(5'-Phospho-D-1'-ribulosylformimino)-5-amino-1-(5''-phospho-D-ribosyl)-4-imidazolecarboxamide (R04640, EC 5.3.1.16). Catalysed by phosphoribosylformimino-5-aminoimidazole carboxamide ribotide isomerase: hisA (B9T62_32880).
Step 5: N-(5'-Phospho-D-1'-ribulosylformimino)-5-amino-1-(5''-phospho-D-ribosyl)-4-imidazolecarboxamide <=> D-erythro-1-(Imidazol-4-yl)glycerol 3-phosphate. N-(5'-Phospho-D-1'-ribulosylformimino)-5-amino-1-(5''-phospho-D-ribosyl)-4-imidazolecarboxamide + L-Glutamine <=> D-erythro-1-(Imidazol-4-yl)glycerol 3-phosphate + 1-(5'-Phosphoribosyl)-5-amino-4-imidazolecarboxamide + L-Glutamate (R04558, EC 4.3.2.10). Catalysed by imidazole glycerol-phosphate synthase subunit HisF: B9T62_32885; imidazole glycerol-phosphate synthase subunit HisH: hisH (B9T62_32875).
Step 6: D-erythro-1-(Imidazol-4-yl)glycerol 3-phosphate <=> 3-(Imidazol-4-yl)-2-oxopropyl phosphate. D-erythro-1-(Imidazol-4-yl)glycerol 3-phosphate <=> 3-(Imidazol-4-yl)-2-oxopropyl phosphate + H2O (R03457, EC 4.2.1.19). Catalysed by imidazoleglycerol-phosphate dehydratase: B9T62_32870.
Step 7: 3-(Imidazol-4-yl)-2-oxopropyl phosphate <=> L-Histidinol phosphate. L-Histidinol phosphate + 2-Oxoglutarate <=> 3-(Imidazol-4-yl)-2-oxopropyl phosphate + L-Glutamate (R03243, EC 2.6.1.9). Catalysed by histidinol-phosphate aminotransferase: B9T62_20145.
Step 8: L-Histidinol phosphate <=> L-Histidinol. L-Histidinol phosphate + H2O <=> L-Histidinol + Orthophosphate (R03013, EC 3.1.3.15). Catalysed by histidinol-phosphatase (PHP family): B9T62_17265, B9T62_32895, B9T62_37370.
Step 9: L-Histidinol <=> L-Histidinal. L-Histidinol + NAD+ <=> L-Histidinal + NADH + H+ (R03012, EC 1.1.1.23). Catalysed by histidinol dehydrogenase: hisD (B9T62_32865).
Step 10: L-Histidinal <=> L-Histidine. L-Histidinal + H2O + NAD+ <=> L-Histidine + NADH + H+ (R01163, EC 1.1.1.23). Catalysed by histidinol dehydrogenase: hisD.

Reaction sequence 7:
Step 1: alpha-D-Glucose <=> alpha-D-Glucose 6-phosphate. ATP + alpha-D-Glucose <=> ADP + alpha-D-Glucose 6-phosphate (R01786, EC 2.7.1.2). Catalysed by glucokinase: B9T62_02260, B9T62_11390, B9T62_22545, B9T62_32955.
Step 2: alpha-D-Glucose 6-phosphate <=> D-Fructose 6-phosphate. Reaction R13199 (B9T62_01330), as in step 9 of reaction sequence 4.
Step 3: D-Fructose 6-phosphate <=> D-Fructose 1,6-bisphosphate. ATP + D-Fructose 6-phosphate <=> ADP + D-Fructose 1,6-bisphosphate (R00756, EC 2.7.1.11). Catalysed by 6-phosphofructokinase 1: pfkA (B9T62_07485).
Step 4: D-Fructose 1,6-bisphosphate <=> Glycerone phosphate + D-Glyceraldehyde 3-phosphate (R01068, EC 4.1.2.13). Catalysed by fructose-bisphosphate aldolase, class I: B9T62_05750; fructose-bisphosphate aldolase, class II: fba (B9T62_32685).
Step 5: Glycerone phosphate <=> D-Glyceraldehyde 3-phosphate. D-Glyceraldehyde 3-phosphate <=> Glycerone phosphate (R01015, EC 5.3.1.1). Catalysed by triosephosphate isomerase (TIM): B9T62_33020.
Step 6: D-Glyceraldehyde 3-phosphate <=> 3-Phospho-D-glyceroyl phosphate. D-Glyceraldehyde 3-phosphate + Orthophosphate + NAD+ <=> 3-Phospho-D-glyceroyl phosphate + NADH + H+ (R01061, EC 1.2.1.12). Catalysed by glyceraldehyde 3-phosphate dehydrogenase (phosphorylating): gap (B9T62_17695), gap (B9T62_33010).
Step 7: 3-Phospho-D-glyceroyl phosphate <=> 3-Phospho-D-glycerate. ATP + 3-Phospho-D-glycerate <=> ADP + 3-Phospho-D-glyceroyl phosphate (R01512, EC 2.7.2.3). Catalysed by phosphoglycerate kinase: pgk (B9T62_33015).
Step 8: 3-Phospho-D-glycerate <=> 2-Phospho-D-glycerate. 2-Phospho-D-glycerate <=> 3-Phospho-D-glycerate (R01518, EC 5.4.2.11, 5.4.2.12). Catalysed by 2,3-bisphosphoglycerate-dependent phosphoglycerate mutase: B9T62_00355, B9T62_08450, gpmA (B9T62_25945); 2,3-bisphosphoglycerate-independent phosphoglycerate mutase: B9T62_33025; 2,3-bisphosphoglycerate-dependent phosphoglycerate mutase: B9T62_00200.
Step 9: 2-Phospho-D-glycerate <=> Phosphoenolpyruvate. 2-Phospho-D-glycerate <=> Phosphoenolpyruvate + H2O (R00658, EC 4.2.1.11). Catalysed by enolase 1/2/3: B9T62_33030.
Step 10: Phosphoenolpyruvate <=> Pyruvate. ATP + Pyruvate <=> ADP + Phosphoenolpyruvate (R00200, EC 2.7.1.40). Catalysed by pyruvate kinase: B9T62_02770, pyk (B9T62_05505), pyk (B9T62_05755).

Reaction sequence 8:
Step 1: L-Aspartate <=> 4-Phospho-L-aspartate. ATP + L-Aspartate <=> ADP + 4-Phospho-L-aspartate (R00480, EC 2.7.2.4). Catalysed by aspartate kinase: B9T62_16315, B9T62_21450.
Step 2: 4-Phospho-L-aspartate <=> L-Aspartate 4-semialdehyde. L-Aspartate 4-semialdehyde + Orthophosphate + NADP+ <=> 4-Phospho-L-aspartate + NADPH + H+ (R02291, EC 1.2.1.11). Catalysed by aspartate-semialdehyde dehydrogenase: asd (B9T62_10210).
Step 3: L-Aspartate 4-semialdehyde <=> L-Homoserine. L-Homoserine + NAD+ <=> L-Aspartate 4-semialdehyde + NADH + H+ (R01773, EC 1.1.1.3). Catalysed by homoserine dehydrogenase: B9T62_25010. Alternatively: L-Homoserine + NADP+ <=> L-Aspartate 4-semialdehyde + NADPH + H+ (R01775, EC 1.1.1.3). Catalysed by homoserine dehydrogenase: B9T62_25010.
Step 4: L-Homoserine <=> O-Succinyl-L-homoserine. Succinyl-CoA + L-Homoserine <=> CoA + O-Succinyl-L-homoserine (R01777, EC 2.3.1.46). Catalysed by homoserine O-acetyltransferase/O-succinyltransferase: B9T62_06780, B9T62_13155; homoserine O-succinyltransferase/O-acetyltransferase: B9T62_04110.
Step 5: O-Succinyl-L-homoserine <=> L-Cystathionine. O-Succinyl-L-homoserine + L-Cysteine <=> L-Cystathionine + Succinate (R03260, EC 2.5.1.48). Catalysed by cystathionine gamma-synthase: B9T62_04115.
Step 6: From the product of step 3: L-Homoserine <=> O-Phospho-L-homoserine. ATP + L-Homoserine <=> ADP + O-Phospho-L-homoserine (R01771, EC 2.7.1.39). Catalysed by homoserine kinase: B9T62_25005.

Name of this pathway: Metabolic pathways - Paenibacillus donghaensis
KEGG pathway pdh01100
Class: Pathway map
